SRR9274755.asm1 (Gibbons-Lab/2021_microbiome_course_data): Citric Acid Cycle
Organism: an organism or community that the file does not name
15 reactions and 15 genes.
The model file names no subsystems; reactions are grouped by the subsystem or pathway that their identifiers have in BiGG, VMH, KEGG or MetaCyc, so a group may be only a fragment of its pathway.

1. FRD, EC 1.3.5.1
   Flavin adenine dinucleotide reduced + Fumarate => Flavin adenine dinucleotide oxidized + Succinate  (cytosol)
   Genes: k141_65_144

2. Succinyl-CoA synthetase (ADP-forming), EC 6.2.1.5
   ATP + Coenzyme A + Succinate <=> ADP + Phosphate + Succinyl-CoA  (cytosol)
   Genes: k141_45_84

3. Fumarate reductase
   Fumarate + Menaquinol 8 => Menaquinone 8 + Succinate  (cytosol)
   Genes: k141_65_144

4. Fumarate reductase, EC 1.3.99.1
   2-Demethylmenaquinol 8 + Fumarate => 2-Demethylmenaquinone 8 + Succinate  (cytosol)
   Genes: k141_65_144

5. Fumarase, EC 4.2.1.2
   Fumarate + H2O <=> L-Malate  (cytosol)
   Genes: k141_119_54 or k141_126_45

6. Malate dehydrogenase, EC 1.1.1.299, 1.1.1.37
   L-Malate + Nicotinamide adenine dinucleotide <=> H+ + Nicotinamide adenine dinucleotide - reduced + Oxaloacetate  (cytosol)
   Genes: k141_55_13

7. Citrate synthase, EC 2.3.3.1, 2.3.3.16, 2.3.3.3
   Acetyl-CoA + H2O + Oxaloacetate => Citrate + Coenzyme A + H+  (cytosol)
   Genes: k141_29_109

8. Aconitate hydratase, EC 4.2.1.3
   Citrate <=> Isocitrate  (cytosol)
   Genes: k141_29_107 or (k141_87_2 and k141_87_3)

9. Aconitase (half-reaction B, Isocitrate hydro-lyase), EC 4.2.1.3
   Cis-Aconitate + H2O <=> Isocitrate  (cytosol)
   Genes: k141_29_107

10. Isocitrate dehydrogenase (NADP), EC 1.1.1.42
   Isocitrate + Nicotinamide adenine dinucleotide phosphate <=> 2-Oxoglutarate + CO2 + Nicotinamide adenine dinucleotide phosphate - reduced  (cytosol)
   Genes: k141_29_108

11. 2-Oxogluterate dehydrogenase, EC 1.2.1.52, 1.2.4.2, 1.8.1.4, 2.3.1.61
   2-Oxoglutarate + Coenzyme A + Nicotinamide adenine dinucleotide => CO2 + Nicotinamide adenine dinucleotide - reduced + Succinyl-CoA  (cytosol)
   Genes: k141_65_141

12. MNXR84838
   2-Oxoglutarate + Coenzyme A + 2 Oxidized ferredoxin => CO2 + 2 Reduced ferredoxin + H+ + Succinyl-CoA  (cytosol)
   Genes: k141_65_10 and k141_65_11

13. 2 oxoglutarate decarboxylase, EC 4.1.1.71
   2-Oxoglutarate + H+ => CO2 + Succinic semialdehyde  (cytosol)
   Genes: k141_41_3

14. Aconitase (half-reaction A, Citrate hydro-lyase), EC 4.2.1.3
   Citrate <=> Cis-Aconitate + H2O  (cytosol)
   Genes: k141_29_107

15. Succinate dehydrogenase, EC 1.3.5.1
   Flavin adenine dinucleotide reduced + Fumarate => Flavin adenine dinucleotide oxidized + Succinate  (cytosol)
   Genes: k141_45_11 or k141_65_144